One subsystem of YL31 (AGStecher/OMM12-Resource), a genome-scale metabolic model of Flavonifractor plautii: 4 reactions and 1 gene.

- Homocysteine + 5-Methyltetrahydropteroyltri-L-glutamate -> L-Methionine + Tetrahydropteroyltri-L-glutamate in the cytosol. 5-Methyltetrahydropteroyltri-L-glutamate:L-homocysteine S-methyltransferase (EC 2.1.1.14), no gene assigned.
- H2O + ATP + L-Methionine -> PPi + Phosphate + H+ + S-Adenosyl-L-methionine in the cytosol. ATP:L-methionine S-adenosyltransferase (EC 2.5.1.6, 2.4.2.13), encoded by QQR06943_1.
- 5-Methyltetrahydropteroyltri-L-glutamate + Selenohomocysteine <-> Tetrahydropteroyltri-L-glutamate + Selenomethionine in the cytosol. 5-methyltetrahydropteroyltri-L-glutamate:L-selenohomocysteine Se-methyltransferase (EC 2.1.1.14), no gene assigned.
- H2O + ATP + Selenomethionine -> PPi + Phosphate + H+ + Se-Adenosylselenomethionine in the cytosol. ATP:L-selenomethione S-adenosyltransferase (EC 2.5.1.6, 2.4.2.13), encoded by QQR06943_1.

Subsystem: S-adenosyl-L-methionine salvage I